A KEGG organism pathway
Organism: Weissella soli (Prokaryotes > Bacteria > Bacilli > Weissella)
Derived from the reference map by orthology, which does not show that the pathway is active here.
Only part of this genome's gene assignments is listed here. (part 2 of 4)

## Reaction sequence 17
3) 4-Amino-2-methyl-5-(phosphooxymethyl)pyrimidine <=> 4-Amino-5-hydroxymethyl-2-methylpyrimidine diphosphate. ATP + 4-Amino-2-methyl-5-(phosphooxymethyl)pyrimidine <=> ADP + 4-Amino-5-hydroxymethyl-2-methylpyrimidine diphosphate (R04509, EC 2.7.4.7). Catalysed by hydroxymethylpyrimidine/phosphomethylpyrimidine kinase: thiD, WSWS_00348.
4) 4-Amino-5-hydroxymethyl-2-methylpyrimidine diphosphate + 4-Methyl-5-(2-phosphooxyethyl)thiazole <=> Thiamin monophosphate. 4-Amino-5-hydroxymethyl-2-methylpyrimidine diphosphate + 4-Methyl-5-(2-phosphooxyethyl)thiazole <=> Diphosphate + Thiamin monophosphate (R03223, EC 2.5.1.3). Catalysed by thiamine-phosphate pyrophosphorylase: thiE (WSWS_00349).

## Reaction sequence 18
1) Dimethylallyl diphosphate + Isopentenyl diphosphate <=> Geranyl diphosphate. Dimethylallyl diphosphate + Isopentenyl diphosphate <=> Diphosphate + Geranyl diphosphate (R01658, EC 2.5.1.1). Catalysed by geranylgeranyl diphosphate synthase, type II: ggpS (WSWS_01205).
2) Geranyl diphosphate + Isopentenyl diphosphate <=> trans,trans-Farnesyl diphosphate. Geranyl diphosphate + Isopentenyl diphosphate <=> Diphosphate + trans,trans-Farnesyl diphosphate (R02003, EC 2.5.1.10). Catalysed by geranylgeranyl diphosphate synthase, type II: ggpS.
3) trans,trans-Farnesyl diphosphate + Isopentenyl diphosphate <=> Geranylgeranyl diphosphate. trans,trans-Farnesyl diphosphate + Isopentenyl diphosphate <=> Diphosphate + Geranylgeranyl diphosphate (R02061, EC 2.5.1.29). Catalysed by geranylgeranyl diphosphate synthase, type II: ggpS.

## Reaction sequence 19
1) alpha-D-Glucose <=> alpha-D-Glucose 6-phosphate. ATP + alpha-D-Glucose <=> ADP + alpha-D-Glucose 6-phosphate (R01786, EC 2.7.1.2). Catalysed by glucokinase: WSWS_01310.
2) alpha-D-Glucose 6-phosphate <=> D-Glucose 1-phosphate. D-Glucose 1-phosphate <=> alpha-D-Glucose 6-phosphate (R00959, EC 5.4.2.2). Catalysed by phosphoglucomutase: WSWS_00989.
3) D-Glucose 1-phosphate <=> UDP-glucose. UTP + D-Glucose 1-phosphate <=> Diphosphate + UDP-glucose (R00289, EC 2.7.7.9). Catalysed by UTP--glucose-1-phosphate uridylyltransferase: ugp2 (WSWS_01246), WSWS_01519.

## Reaction sequence 20
1) D-Fructose 6-phosphate <=> D-arabino-Hex-3-ulose 6-phosphate. D-arabino-Hex-3-ulose 6-phosphate <=> D-Fructose 6-phosphate (R05339, EC 5.3.1.27). Catalysed by 6-phospho-3-hexuloisomerase: hxlB (WSWS_00758).
2) D-arabino-Hex-3-ulose 6-phosphate <=> D-Ribulose 5-phosphate. D-Ribulose 5-phosphate + Formaldehyde <=> D-arabino-Hex-3-ulose 6-phosphate (R05338, EC 4.1.2.43). Catalysed by 3-hexulose-6-phosphate synthase: hxlA (WSWS_00759).
3) D-Ribulose 5-phosphate <=> D-Ribose 5-phosphate. D-Ribose 5-phosphate <=> D-Ribulose 5-phosphate (R01056, EC 5.3.1.6). Catalysed by ribose 5-phosphate isomerase A: rpiA (WSWS_00004), WSWS_00317, WSWS_00448.

## Reaction sequence 21
1) Acetyl-CoA <=> Acetyl phosphate. Acetyl-CoA + Orthophosphate <=> CoA + Acetyl phosphate (R00230, EC 2.3.1.8). Catalysed by phosphate acetyltransferase: WSWS_00287.
2) Acetyl phosphate <=> Acetate. ATP + Acetate <=> ADP + Acetyl phosphate (R00315, EC 2.7.2.1). Catalysed by acetate kinase: ackA (WSWS_00408), WSWS_01158.

## Reaction sequence 22 (genes listed for only part of it)
1) beta-D-Glucose 6-phosphate <=> D-Glucono-1,5-lactone 6-phosphate. Reaction R02736 (g6pD), as in step 1 of reaction sequence 10. Alternatively: Reaction R10907 (g6pD), as in step 1 of reaction sequence 10.
2) D-Glucono-1,5-lactone 6-phosphate <=> 6-Phospho-D-gluconate. Reaction R02035 (WSWS_00854), as in step 2 of reaction sequence 10.
3) 6-Phospho-D-gluconate <=> D-Ribulose 5-phosphate. Reaction R01528 (gntZ, WSWS_01442), as in step 3 of reaction sequence 10. Alternatively: Reaction R10221 (gntZ, WSWS_01442), as in step 3 of reaction sequence 10.
4) D-Ribulose 5-phosphate <=> D-Xylulose 5-phosphate (R01529, EC 5.1.3.1). Catalysed by ribulose-phosphate 3-epimerase: WSWS_01151.
5) From the product of step 3: D-Ribulose 5-phosphate <=> D-Ribose 5-phosphate. Reaction R01056 (rpiA, WSWS_00317, WSWS_00448), as in step 3 of reaction sequence 20.
6) D-Ribose 5-phosphate + D-Xylulose 5-phosphate <=> Sedoheptulose 7-phosphate + D-Glyceraldehyde 3-phosphate. Reaction R01641.
7) Sedoheptulose 7-phosphate + D-Glyceraldehyde 3-phosphate <=> D-Erythrose 4-phosphate + D-Fructose 6-phosphate. Reaction R08575.
8) D-Erythrose 4-phosphate + D-Xylulose 5-phosphate <=> D-Fructose 6-phosphate + D-Glyceraldehyde 3-phosphate. Reaction R01067.
9) D-Fructose 6-phosphate <=> alpha-D-Glucose 6-phosphate. alpha-D-Glucose 6-phosphate <=> D-Fructose 6-phosphate (R13199, EC 5.3.1.9). Catalysed by glucose-6-phosphate isomerase: WSWS_00757, WSWS_01262.
10) alpha-D-Glucose 6-phosphate <=> beta-D-Glucose 6-phosphate (R02739, EC 5.3.1.9). Catalysed by glucose-6-phosphate isomerase: WSWS_00757, WSWS_01262.

## Reaction sequence 23 (genes listed for only part of it)
1) L-Aspartate <=> 4-Phospho-L-aspartate. ATP + L-Aspartate <=> ADP + 4-Phospho-L-aspartate (R00480, EC 2.7.2.4). Catalysed by aspartate kinase: lysC (WSWS_00864).
2) 4-Phospho-L-aspartate <=> L-Aspartate 4-semialdehyde. L-Aspartate 4-semialdehyde + Orthophosphate + NADP+ <=> 4-Phospho-L-aspartate + NADPH + H+ (R02291, EC 1.2.1.11). Catalysed by aspartate-semialdehyde dehydrogenase: WSWS_00857.
3) L-Aspartate 4-semialdehyde <=> (2S,4S)-4-Hydroxy-2,3,4,5-tetrahydrodipicolinate. L-Aspartate 4-semialdehyde + Pyruvate <=> (2S,4S)-4-Hydroxy-2,3,4,5-tetrahydrodipicolinate + H2O (R10147, EC 4.3.3.7). Catalysed by 4-hydroxy-tetrahydrodipicolinate synthase: dapA (WSWS_00859).
4) (2S,4S)-4-Hydroxy-2,3,4,5-tetrahydrodipicolinate <=> 2,3,4,5-Tetrahydrodipicolinate. 2,3,4,5-Tetrahydrodipicolinate + NAD+ + H2O <=> (2S,4S)-4-Hydroxy-2,3,4,5-tetrahydrodipicolinate + NADH + H+ (R04198, EC 1.17.1.8). Catalysed by 4-hydroxy-tetrahydrodipicolinate reductase: dapB (WSWS_00858). Alternatively: 2,3,4,5-Tetrahydrodipicolinate + NADP+ + H2O <=> (2S,4S)-4-Hydroxy-2,3,4,5-tetrahydrodipicolinate + NADPH + H+ (R04199, EC 1.17.1.8). Catalysed by 4-hydroxy-tetrahydrodipicolinate reductase: dapB.
5) 2,3,4,5-Tetrahydrodipicolinate <=> N-Acetyl-L-2-amino-6-oxopimelate. Reaction R04364.
6) N-Acetyl-L-2-amino-6-oxopimelate <=> N6-Acetyl-LL-2,6-diaminoheptanedioate. N6-Acetyl-LL-2,6-diaminoheptanedioate + 2-Oxoglutarate <=> N-Acetyl-L-2-amino-6-oxopimelate + L-Glutamate (R04467, EC 2.6.1.-). Catalysed by aminotransferase: WSWS_01516.
7) N6-Acetyl-LL-2,6-diaminoheptanedioate <=> LL-2,6-Diaminoheptanedioate. N6-Acetyl-LL-2,6-diaminoheptanedioate + H2O <=> Acetate + LL-2,6-Diaminoheptanedioate (R02733, EC 3.5.1.47). Catalysed by N-acetyldiaminopimelate deacetylase: WSWS_00860.
8) LL-2,6-Diaminoheptanedioate <=> meso-2,6-Diaminoheptanedioate. Reaction R02735.
9) meso-2,6-Diaminoheptanedioate <=> L-Lysine. meso-2,6-Diaminoheptanedioate <=> L-Lysine + CO2 (R00451, EC 4.1.1.20). Catalysed by diaminopimelate decarboxylase: lysA (WSWS_00862).

## Reaction sequence 24 (genes listed for only part of it)
1) L-Aspartate <=> 4-Phospho-L-aspartate. Reaction R00480 (lysC), as in step 1 of reaction sequence 23.
2) 4-Phospho-L-aspartate <=> L-Aspartate 4-semialdehyde. Reaction R02291 (WSWS_00857), as in step 2 of reaction sequence 23.
3) L-Aspartate 4-semialdehyde <=> (2S,4S)-4-Hydroxy-2,3,4,5-tetrahydrodipicolinate. Reaction R10147 (dapA), as in step 3 of reaction sequence 23.
4) (2S,4S)-4-Hydroxy-2,3,4,5-tetrahydrodipicolinate <=> 2,3,4,5-Tetrahydrodipicolinate. Reaction R04198 (dapB), as in step 4 of reaction sequence 23. Alternatively: Reaction R04199 (dapB), as in step 4 of reaction sequence 23.
5) 2,3,4,5-Tetrahydrodipicolinate <=> N-Succinyl-2-L-amino-6-oxoheptanedioate. Succinyl-CoA + 2,3,4,5-Tetrahydrodipicolinate + H2O <=> CoA + N-Succinyl-2-L-amino-6-oxoheptanedioate (R04365, EC 2.3.1.117). Catalysed by 2,3,4,5-tetrahydropyridine-2,6-dicarboxylate N-succinyltransferase: dapH (WSWS_00861).
6) N-Succinyl-2-L-amino-6-oxoheptanedioate <=> N-Succinyl-LL-2,6-diaminoheptanedioate. Reaction R04475.
7) N-Succinyl-LL-2,6-diaminoheptanedioate <=> LL-2,6-Diaminoheptanedioate. N-Succinyl-LL-2,6-diaminoheptanedioate + H2O <=> Succinate + LL-2,6-Diaminoheptanedioate (R02734, EC 3.5.1.18). Catalysed by succinyl-diaminopimelate desuccinylase: WSWS_01598.
8) LL-2,6-Diaminoheptanedioate <=> meso-2,6-Diaminoheptanedioate. Reaction R02735.
9) meso-2,6-Diaminoheptanedioate <=> L-Lysine. Reaction R00451 (lysA), as in step 9 of reaction sequence 23.

## Reaction sequence 25
1) L-Glutamine <=> Carbamoyl phosphate. 2 ATP + L-Glutamine + HCO3- + H2O <=> 2 ADP + Orthophosphate + L-Glutamate + Carbamoyl phosphate (R00575, EC 6.3.5.5). Catalysed by carbamoyl-phosphate synthase large subunit: carB (WSWS_00457), WSWS_01131; carbamoyl-phosphate synthase small subunit: carA (WSWS_00456), WSWS_01132.
2) Carbamoyl phosphate <=> N-Carbamoyl-L-aspartate. Carbamoyl phosphate + L-Aspartate <=> Orthophosphate + N-Carbamoyl-L-aspartate (R01397, EC 2.1.3.2). Catalysed by aspartate carbamoyltransferase catalytic subunit: pyrB (WSWS_01134).
3) N-Carbamoyl-L-aspartate <=> (S)-Dihydroorotate. (S)-Dihydroorotate + H2O <=> N-Carbamoyl-L-aspartate (R01993, EC 3.5.2.3). Catalysed by dihydroorotase: ura4 (WSWS_01133).
4) (S)-Dihydroorotate <=> Orotate. (S)-Dihydroorotate + Fumarate <=> Orotate + Succinate (R01867, EC 1.3.98.1). Catalysed by dihydroorotate dehydrogenase (fumarate): pyrD (WSWS_00901). Alternatively: (S)-Dihydroorotate + NAD+ <=> Orotate + H+ + NADH (R01869, EC 1.3.1.14). Catalysed by dihydroorotate dehydrogenase (NAD+) catalytic subunit: WSWS_01130.
5) Orotate + 5-Phospho-alpha-D-ribose 1-diphosphate <=> Orotidine 5'-phosphate. Orotidine 5'-phosphate + Diphosphate <=> Orotate + 5-Phospho-alpha-D-ribose 1-diphosphate (R01870, EC 2.4.2.10). Catalysed by orotate phosphoribosyltransferase: pyrE (WSWS_01128).
6) Orotidine 5'-phosphate <=> UMP. Orotidine 5'-phosphate <=> UMP + CO2 (R00965, EC 4.1.1.23). Catalysed by orotidine-5'-phosphate decarboxylase: pyrF (WSWS_01129).

## Reaction sequence 26 (genes listed for only part of it)
1) CO2 + D-Ribulose 1,5-bisphosphate <=> 3-Phospho-D-glycerate. Reaction R00024.
2) 3-Phospho-D-glycerate <=> 3-Phospho-D-glyceroyl phosphate. Reaction R01512 (WSWS_01230), as in step 3 of reaction sequence 6.
3) 3-Phospho-D-glyceroyl phosphate <=> D-Glyceraldehyde 3-phosphate. Reaction R01061 (gapA), as in step 2 of reaction sequence 6.
4) D-Glyceraldehyde 3-phosphate <=> Glycerone phosphate. Reaction R01015 (tpiA, WSWS_01240), as in step 1 of reaction sequence 6.
5) D-Glyceraldehyde 3-phosphate + Glycerone phosphate <=> D-Fructose 1,6-bisphosphate. D-Fructose 1,6-bisphosphate <=> Glycerone phosphate + D-Glyceraldehyde 3-phosphate (R01068, EC 4.1.2.13). Catalysed by fructose-bisphosphate aldolase, class II: fbaA (WSWS_00530).
6) D-Fructose 1,6-bisphosphate <=> D-Fructose 6-phosphate. Reaction R00762.
7) D-Fructose 6-phosphate + D-Glyceraldehyde 3-phosphate <=> D-Erythrose 4-phosphate + D-Xylulose 5-phosphate. Reaction R01067.
8) D-Erythrose 4-phosphate + Glycerone phosphate <=> Sedoheptulose 1,7-bisphosphate. Sedoheptulose 1,7-bisphosphate <=> Glycerone phosphate + D-Erythrose 4-phosphate (R01829, EC 4.1.2.13). Catalysed by fructose-bisphosphate aldolase, class II: fbaA.
9) From the product of step 7: D-Erythrose 4-phosphate + D-Fructose 6-phosphate <=> Sedoheptulose 7-phosphate + D-Glyceraldehyde 3-phosphate. Reaction R08575.
10) From the product of step 8: Sedoheptulose 1,7-bisphosphate <=> Sedoheptulose 7-phosphate. Reaction R01845.
11) Sedoheptulose 7-phosphate + D-Glyceraldehyde 3-phosphate <=> D-Ribose 5-phosphate + D-Xylulose 5-phosphate. Reaction R01641.
12) D-Ribose 5-phosphate <=> D-Ribulose 5-phosphate. Reaction R01056 (rpiA, WSWS_00317, WSWS_00448), as in step 3 of reaction sequence 20.
13) From the product of step 11: D-Xylulose 5-phosphate <=> D-Ribulose 5-phosphate. Reaction R01529 (WSWS_01151), as in step 4 of reaction sequence 22.
14) D-Ribulose 5-phosphate <=> D-Ribulose 1,5-bisphosphate. Reaction R01523.

## Reaction sequence 27 (genes listed for only part of it)
1) Phosphoenolpyruvate + D-Erythrose 4-phosphate <=> 2-Dehydro-3-deoxy-D-arabino-heptonate 7-phosphate. Phosphoenolpyruvate + D-Erythrose 4-phosphate + H2O <=> 2-Dehydro-3-deoxy-D-arabino-heptonate 7-phosphate + Orthophosphate (R01826, EC 2.5.1.54). Catalysed by 3-deoxy-7-phosphoheptulonate synthase: WSWS_01635.
2) 2-Dehydro-3-deoxy-D-arabino-heptonate 7-phosphate <=> 3-Dehydroquinate. 2-Dehydro-3-deoxy-D-arabino-heptonate 7-phosphate <=> 3-Dehydroquinate + Orthophosphate (R03083, EC 4.2.3.4). Catalysed by 3-dehydroquinate synthase: aroB (WSWS_01636).
3) 3-Dehydroquinate <=> 3-Dehydroshikimate. 3-Dehydroquinate <=> 3-Dehydroshikimate + H2O (R03084, EC 4.2.1.10). Catalysed by 3-dehydroquinate dehydratase I: aroD (WSWS_00495).
4) 3-Dehydroshikimate <=> Shikimate. Reaction R02413.
5) Shikimate <=> Shikimate 3-phosphate. ATP + Shikimate <=> ADP + Shikimate 3-phosphate (R02412, EC 2.7.1.71). Catalysed by shikimate kinase: aroK (WSWS_00002).
6) Shikimate 3-phosphate <=> 5-O-(1-Carboxyvinyl)-3-phosphoshikimate. Phosphoenolpyruvate + Shikimate 3-phosphate <=> Orthophosphate + 5-O-(1-Carboxyvinyl)-3-phosphoshikimate (R03460, EC 2.5.1.19). Catalysed by 3-phosphoshikimate 1-carboxyvinyltransferase: aroA (WSWS_00001).
7) 5-O-(1-Carboxyvinyl)-3-phosphoshikimate <=> Chorismate. 5-O-(1-Carboxyvinyl)-3-phosphoshikimate <=> Chorismate + Orthophosphate (R01714, EC 4.2.3.5). Catalysed by chorismate synthase: aroC (WSWS_01637).

## Reaction sequence 28 (genes listed for only part of it)
1) Malonyl-[acyl-carrier protein] <=> Malonyl-[acp] methyl ester. Reaction R09543.
2) Malonyl-[acp] methyl ester <=> 3-Ketoglutaryl-[acp] methyl ester. Malonyl-[acp] methyl ester + Malonyl-[acyl-carrier protein] <=> 3-Ketoglutaryl-[acp] methyl ester + CO2 + Acyl-carrier protein (R10115, EC 2.3.1.179). Catalysed by 3-oxoacyl-[acyl-carrier-protein] synthase II: fabF.
3) 3-Ketoglutaryl-[acp] methyl ester <=> 3-Hydroxyglutaryl-[acp] methyl ester. 3-Ketoglutaryl-[acp] methyl ester + NADPH + H+ <=> 3-Hydroxyglutaryl-[acp] methyl ester + NADP+ (R10116, EC 1.1.1.100). Catalysed by 3-oxoacyl-[acyl-carrier protein] reductase: idnO, WSWS_01299.
4) 3-Hydroxyglutaryl-[acp] methyl ester <=> Enoylglutaryl-[acp] methyl ester. 3-Hydroxyglutaryl-[acp] methyl ester <=> Enoylglutaryl-[acp] methyl ester + H2O (R10117, EC 4.2.1.59). Catalysed by 3-hydroxyacyl-[acyl-carrier-protein] dehydratase: fabZ, WSWS_00365.
5) Enoylglutaryl-[acp] methyl ester <=> Glutaryl-[acp] methyl ester. Reaction R10118.
6) Glutaryl-[acp] methyl ester <=> 3-Ketopimeloyl-[acp] methyl ester. Glutaryl-[acp] methyl ester + Malonyl-[acyl-carrier protein] <=> 3-Ketopimeloyl-[acp] methyl ester + CO2 + Acyl-carrier protein (R10119, EC 2.3.1.179). Catalysed by 3-oxoacyl-[acyl-carrier-protein] synthase II: fabF.
7) 3-Ketopimeloyl-[acp] methyl ester <=> 3-Hydroxypimeloyl-[acp] methyl ester. 3-Ketopimeloyl-[acp] methyl ester + NADPH + H+ <=> 3-Hydroxypimeloyl-[acp] methyl ester + NADP+ (R10120, EC 1.1.1.100). Catalysed by 3-oxoacyl-[acyl-carrier protein] reductase: idnO, WSWS_01299.
8) 3-Hydroxypimeloyl-[acp] methyl ester <=> Enoylpimeloyl-[acp] methyl ester. 3-Hydroxypimeloyl-[acp] methyl ester <=> Enoylpimeloyl-[acp] methyl ester + H2O (R10121, EC 4.2.1.59). Catalysed by 3-hydroxyacyl-[acyl-carrier-protein] dehydratase: fabZ, WSWS_00365.
9) Enoylpimeloyl-[acp] methyl ester <=> Pimeloyl-[acyl-carrier protein] methyl ester. Reaction R10122.
10) Pimeloyl-[acyl-carrier protein] methyl ester <=> Pimeloyl-[acyl-carrier protein]. Reaction R09725.

## Reaction sequence 29 (genes listed for only part of it)
1) L-Aspartate <=> 4-Phospho-L-aspartate. Reaction R00480 (lysC), as in step 1 of reaction sequence 23.
2) 4-Phospho-L-aspartate <=> L-Aspartate 4-semialdehyde. Reaction R02291 (WSWS_00857), as in step 2 of reaction sequence 23.
3) L-Aspartate 4-semialdehyde <=> L-Homoserine. Reaction R01773 or R01775.
4) L-Homoserine <=> O-Succinyl-L-homoserine. Reaction R01777.
5) O-Succinyl-L-homoserine <=> L-Cystathionine. O-Succinyl-L-homoserine + L-Cysteine <=> L-Cystathionine + Succinate (R03260, EC 2.5.1.48). Catalysed by cystathionine gamma-synthase: metB (WSWS_01086).
6) From the product of step 3: L-Homoserine <=> O-Phospho-L-homoserine. ATP + L-Homoserine <=> ADP + O-Phospho-L-homoserine (R01771, EC 2.7.1.39). Catalysed by homoserine kinase: WSWS_00445.
7) O-Phospho-L-homoserine <=> L-Cystathionine. Reaction R13363.
8) L-Cystathionine <=> L-Homocysteine. L-Cystathionine + H2O <=> L-Homocysteine + Ammonia + Pyruvate (R01286, EC 4.4.1.13). Catalysed by cysteine-S-conjugate beta-lyase: metC (WSWS_01446).
9) L-Homocysteine <=> L-Methionine. Reaction R00946 or R04405.

## Reaction sequence 30 (genes listed for only part of it)
1) Acetyl-CoA <=> Acetoacetyl-CoA. Reaction R00238.
2) Acetoacetyl-CoA + Acetyl-CoA <=> (S)-3-Hydroxy-3-methylglutaryl-CoA. (S)-3-Hydroxy-3-methylglutaryl-CoA + CoA <=> Acetyl-CoA + H2O + Acetoacetyl-CoA (R01978, EC 2.3.3.10). Catalysed by hydroxymethylglutaryl-CoA synthase: WSWS_01082.
3) (S)-3-Hydroxy-3-methylglutaryl-CoA <=> (R)-Mevalonate. Reaction R02082.
4) (R)-Mevalonate <=> (R)-5-Phosphomevalonate. ATP + (R)-Mevalonate <=> ADP + (R)-5-Phosphomevalonate (R02245, EC 2.7.1.36). Catalysed by mevalonate kinase: WSWS_00597.
5) (R)-5-Phosphomevalonate <=> (R)-5-Diphosphomevalonate. ATP + (R)-5-Phosphomevalonate <=> ADP + (R)-5-Diphosphomevalonate (R03245, EC 2.7.4.2). Catalysed by phosphomevalonate kinase: WSWS_00595.
6) (R)-5-Diphosphomevalonate <=> Isopentenyl diphosphate. ATP + (R)-5-Diphosphomevalonate <=> ADP + Orthophosphate + Isopentenyl diphosphate + CO2 (R01121, EC 4.1.1.33). Catalysed by diphosphomevalonate decarboxylase: mvaD (WSWS_00596).
7) Isopentenyl diphosphate <=> Dimethylallyl diphosphate (R01123, EC 5.3.3.2). Catalysed by isopentenyl-diphosphate Delta-isomerase: WSWS_00594.

## Reaction sequence 31 (genes listed for only part of it)
1) L-Methionine <=> S-Adenosyl-L-methionine. Orthophosphate + Diphosphate + S-Adenosyl-L-methionine <=> ATP + L-Methionine + H2O (R00177, EC 2.5.1.6). Catalysed by S-adenosylmethionine synthetase: metK (WSWS_00077).
2) S-Adenosyl-L-methionine <=> S-Adenosyl-L-homocysteine. Reaction R10404.
3) S-Adenosyl-L-homocysteine <=> S-Ribosyl-L-homocysteine. S-Adenosyl-L-homocysteine + H2O <=> S-Ribosyl-L-homocysteine + Adenine (R00194, EC 3.2.2.9). Catalysed by adenosylhomocysteine nucleosidase: mtnN (WSWS_01015).
4) S-Ribosyl-L-homocysteine <=> L-Homocysteine. S-Ribosyl-L-homocysteine <=> (S)-4,5-Dihydroxypentane-2,3-dione + L-Homocysteine (R01291, EC 4.4.1.21). Catalysed by S-ribosylhomocysteine lyase: luxS (WSWS_01448).
5) L-Homocysteine <=> L-Cystathionine. Reaction R10305.
6) L-Cystathionine <=> L-Cysteine. Reaction R01001.

## Further reactions
* Propenoyl-CoA <=> Propanoyl-CoA. Propanoyl-CoA + NADP+ <=> Propenoyl-CoA + NADPH + H+ (R00919, EC 1.3.1.-). Catalysed by acrylyl-CoA reductase (NADPH): WSWS_01027.
* Catechol <=> 2-Hydroxymuconate semialdehyde. Catechol + Oxygen <=> 2-Hydroxymuconate semialdehyde (R00816, EC 1.13.11.2). Catalysed by catechol 2,3-dioxygenase: catE (WSWS_00974).
* 2-Hydroxymuconate <=> gamma-Oxalocrotonate (R03966, EC 5.3.2.6). Catalysed by 4-oxalocrotonate tautomerase: WSWS_00878.
* 2-Hydroxy-2,4-pentadienoate <=> 4-Hydroxy-2-oxopentanoate. 2-Hydroxy-2,4-pentadienoate + H2O <=> 4-Hydroxy-2-oxopentanoate (R02601, EC 4.2.1.80). Catalysed by 2-keto-4-pentenoate hydratase: WSWS_01413.
* Acetaldehyde <=> Acetyl-CoA. Acetaldehyde + CoA + NAD+ <=> Acetyl-CoA + NADH + H+ (R00228, EC 1.2.1.10). Catalysed by acetaldehyde dehydrogenase / alcohol dehydrogenase: adhE (WSWS_00168).
* 4-Methylcatechol <=> 2-Hydroxy-5-methyl-cis,cis-muconic semialdehyde. 4-Methylcatechol + Oxygen <=> 2-Hydroxy-5-methyl-cis,cis-muconic semialdehyde (R05295, EC 1.13.11.2). Catalysed by catechol 2,3-dioxygenase: catE.
* 2-Hydroxy-5-methyl-cis,cis-muconate <=> 2-Oxo-5-methyl-cis-muconate (R05389, EC 5.3.2.6). Catalysed by 4-oxalocrotonate tautomerase: WSWS_00878.
* Phosphoenolpyruvate <=> Oxaloacetate. Orthophosphate + Oxaloacetate <=> H2O + Phosphoenolpyruvate + CO2 (R00345, EC 4.1.1.31). Catalysed by phosphoenolpyruvate carboxylase: WSWS_00789.
* Dihydropteroate <=> Dihydrofolate. ATP + Dihydropteroate + L-Glutamate <=> ADP + Orthophosphate + Dihydrofolate (R02237, EC 6.3.2.12, 6.3.2.17). Catalysed by dihydrofolate synthase / folylpolyglutamate synthase: folC (WSWS_00414), WSWS_00539.
* Dihydrofolate <=> Tetrahydrofolate. Tetrahydrofolate + NAD+ <=> Dihydrofolate + NADH + H+ (R00936, EC 1.5.1.3). Catalysed by dihydrofolate reductase: folA (WSWS_00605).
* Dihydrofolate <=> Tetrahydrofolate. Tetrahydrofolate + NADP+ <=> Dihydrofolate + NADPH + H+ (R00939, EC 1.5.1.3). Catalysed by dihydrofolate reductase: folA.
* 5'-Methylthioadenosine <=> 5-Methylthio-D-ribose. 5'-Methylthioadenosine + H2O <=> Adenine + 5-Methylthio-D-ribose (R01401, EC 3.2.2.9). Catalysed by adenosylhomocysteine nucleosidase: mtnN.
* Pyruvate <=> (S)-2-Acetolactate. (S)-2-Acetolactate + CO2 <=> 2 Pyruvate (R00226, EC 2.2.1.6). Catalysed by acetolactate synthase I/II/III large subunit: ilvB (WSWS_01464).
* 3-Methyl-2-oxobutanoic acid <=> L-Valine. L-Valine + 2-Oxoglutarate <=> 3-Methyl-2-oxobutanoic acid + L-Glutamate (R01214, EC 2.6.1.42). Catalysed by branched-chain amino acid aminotransferase: ilvE (WSWS_01414).
* 2-Oxobutanoate <=> (S)-2-Aceto-2-hydroxybutanoate. Pyruvate + 2-Oxobutanoate <=> (S)-2-Aceto-2-hydroxybutanoate + CO2 (R08648, EC 2.2.1.6). Catalysed by acetolactate synthase I/II/III large subunit: ilvB.
* (S)-3-Methyl-2-oxopentanoic acid <=> L-Isoleucine. L-Isoleucine + 2-Oxoglutarate <=> (S)-3-Methyl-2-oxopentanoic acid + L-Glutamate (R02199, EC 2.6.1.42). Catalysed by branched-chain amino acid aminotransferase: ilvE.
* 3-(Imidazol-4-yl)-2-oxopropyl phosphate <=> L-Histidinol phosphate. L-Histidinol phosphate + 2-Oxoglutarate <=> 3-(Imidazol-4-yl)-2-oxopropyl phosphate + L-Glutamate (R03243, EC 2.6.1.9). Catalysed by histidinol-phosphate aminotransferase: hisC (WSWS_00988).
* L-Glutamate <=> L-Glutamyl-tRNA(Glu). tRNA(Glu) + L-Glutamate + ATP <=> L-Glutamyl-tRNA(Glu) + Diphosphate + AMP (R05578, EC 6.1.1.24). Catalysed by nondiscriminating glutamyl-tRNA synthetase: gltX (WSWS_01343).
* Glycolate + Oxygen <=> Glyoxylate + Hydrogen peroxide (R00475, EC 1.1.3.15). Catalysed by glycolate dehydrogenase FAD-linked subunit: glcD (WSWS_01595).
* Glycine <=> Ammonia. Glycine + Tetrahydrofolate + NAD+ <=> 5,10-Methylenetetrahydrofolate + Ammonia + CO2 + NADH + H+ (R01221, EC 1.4.1.27). Catalysed by dihydrolipoyl dehydrogenase: WSWS_00693.
* GTP <=> 2,5-Diamino-6-(5-phospho-D-ribosylamino)pyrimidin-4(3H)-one. GTP + 4 H2O <=> Formate + 2,5-Diamino-6-(5-phospho-D-ribosylamino)pyrimidin-4(3H)-one + 2 Orthophosphate (R00425, EC 3.5.4.25). Catalysed by 3,4-dihydroxy 2-butanone 4-phosphate synthase / GTP cyclohydrolase II: ribB (WSWS_00156).
* 5-Amino-6-(5'-phospho-D-ribitylamino)uracil <=> 5-Amino-6-(1-D-ribitylamino)uracil. 5-Amino-6-(5'-phospho-D-ribitylamino)uracil + H2O <=> 5-Amino-6-(1-D-ribitylamino)uracil + Orthophosphate (R07280, EC 3.1.3.104). Catalysed by 5-amino-6-(5-phospho-D-ribitylamino)uracil phosphatase: WSWS_00897.
* D-Ribulose 5-phosphate <=> L-3,4-Dihydroxybutan-2-one 4-phosphate. D-Ribulose 5-phosphate <=> L-3,4-Dihydroxybutan-2-one 4-phosphate + Formate (R07281, EC 4.1.99.12). Catalysed by 3,4-dihydroxy 2-butanone 4-phosphate synthase: ribB.
* Riboflavin <=> FMN. ATP + Riboflavin <=> ADP + FMN (R00549, EC 2.7.1.26). Catalysed by riboflavin kinase / FMN adenylyltransferase: ribF (WSWS_00638).
* FMN <=> FAD. ATP + FMN <=> Diphosphate + FAD (R00161, EC 2.7.7.2). Catalysed by riboflavin kinase / FMN adenylyltransferase: ribF.
* 4-Amino-5-hydroxymethyl-2-methylpyrimidine diphosphate + 2-(2-Carboxy-4-methylthiazol-5-yl)ethyl phosphate <=> Thiamin monophosphate. 4-Amino-5-hydroxymethyl-2-methylpyrimidine diphosphate + 2-(2-Carboxy-4-methylthiazol-5-yl)ethyl phosphate <=> Thiamin monophosphate + Diphosphate + CO2 (R10712, EC 2.5.1.3). Catalysed by thiamine-phosphate pyrophosphorylase: thiE.
* 2-Methoxy-6-all-trans-polyprenyl-1,4-benzoquinol <=> 5-Methoxy-2-methyl-3-(all-trans-polyprenyl)benzene-1,4-diol. S-Adenosyl-L-methionine + 2-Methoxy-6-all-trans-polyprenyl-1,4-benzoquinol <=> S-Adenosyl-L-homocysteine + 5-Methoxy-2-methyl-3-(all-trans-polyprenyl)benzene-1,4-diol (R09737, EC 2.1.1.201). Catalysed by demethylmenaquinone methyltransferase / 2-methoxy-6-polyprenyl-1,4-benzoquinol methylase: coq5.
* D-Xylulose <=> D-Xylulose 5-phosphate. ATP + D-Xylulose <=> ADP + D-Xylulose 5-phosphate (R01639, EC 2.7.1.17). Catalysed by xylulokinase: WSWS_01475.
* Nicotinate D-ribonucleotide <=> Deamino-NAD+. ATP + Nicotinate D-ribonucleotide <=> Diphosphate + Deamino-NAD+ (R03005, EC 2.7.7.18). Catalysed by nicotinate-nucleotide adenylyltransferase: WSWS_01225.
* Deamino-NAD+ <=> NAD+. ATP + Deamino-NAD+ + Ammonia <=> AMP + Diphosphate + NAD+ (R00189, EC 6.3.1.5). Catalysed by NAD+ synthase: nadE (WSWS_00134).
* L-Leucine <=> 4-Methyl-2-oxopentanoate. L-Leucine + 2-Oxoglutarate <=> 4-Methyl-2-oxopentanoate + L-Glutamate (R01090, EC 2.6.1.42). Catalysed by branched-chain amino acid aminotransferase: ilvE.
* Enzyme N6-(dihydrolipoyl)lysine <=> Enzyme N6-(lipoyl)lysine. Enzyme N6-(dihydrolipoyl)lysine + NAD+ <=> Enzyme N6-(lipoyl)lysine + NADH + H+ (R07618, EC 1.8.1.4). Catalysed by dihydrolipoyl dehydrogenase: WSWS_00693.
* D-Fructose 6-phosphate <=> D-Mannose 6-phosphate. D-Mannose 6-phosphate <=> D-Fructose 6-phosphate (R00772, EC 5.3.1.8). Catalysed by mannose-6-phosphate isomerase: manA (WSWS_01369).
* 4-(Cytidine 5'-diphospho)-2-C-methyl-D-erythritol <=> 2-Phospho-4-(cytidine 5'-diphospho)-2-C-methyl-D-erythritol. 4-(Cytidine 5'-diphospho)-2-C-methyl-D-erythritol + ATP <=> 2-Phospho-4-(cytidine 5'-diphospho)-2-C-methyl-D-erythritol + ADP (R05634, EC 2.7.1.148). Catalysed by 4-diphosphocytidyl-2-C-methyl-D-erythritol kinase: ispE (WSWS_00294).
* Anthraniloyl-CoA <=> 2-Methylquinolin-4-ol. Anthraniloyl-CoA + 2 Malonyl-CoA <=> 2-Methylquinolin-4-ol + 3 CO2 + 3 CoA (R12049, EC 2.3.1.-). Catalysed by acyl carrier protein: WSWS_00359.
* 2-Dehydro-3-deoxy-D-gluconate <=> 2-Dehydro-3-deoxy-6-phospho-D-gluconate. ATP + 2-Dehydro-3-deoxy-D-gluconate <=> ADP + 2-Dehydro-3-deoxy-6-phospho-D-gluconate (R01541, EC 2.7.1.45). Catalysed by 2-dehydro-3-deoxygluconokinase: WSWS_00412.
* IMP <=> Inosine. IMP + H2O <=> Inosine + Orthophosphate (R01126, EC 3.1.3.5). Catalysed by 5'-nucleotidase: WSWS_00529.

Name of this pathway: Metabolic pathways - Weissella soli
KEGG pathway wso01100
